Aromatic Compounds Degradation, Toluene Pathway in Bacillus massiliosenegalensis JC6
Subsystem of EMBL GEMs Bacillus massiliosenegalensis JC6, a genome-scale metabolic model of Bacillus massiliosenegalensis JC6. It holds 5 reactions and 4 genes.
The model file names no subsystems; reactions are grouped by the subsystem or pathway that their identifiers have in BiGG, VMH, KEGG or MetaCyc, so a group may be only a fragment of its pathway.

1. Catechol 2 3 dioxygenase, EC 1.13.11.2
   O2 + Catechol => 2-Hydroxymuconate semialdehyde  (cytosol)

2. 2 Hydroxymuconate semialdehyde, EC 1.2.1.85
   H2O + NAD+ + 2-Hydroxymuconate semialdehyde => 3 H+ + NADH + 2-Hydroxymuconate  (cytosol)
   Genes: WP_019153072.1

3. 4 oxalocrotonate tautomerase, EC 5.3.2.6
   2-Hydroxymuconate <=> 4-oxalocrotonate  (cytosol)
   Genes: WP_019153067.1

4. 4 oxalocrotonate decarboxylase
   H+ + 4-oxalocrotonate => CO2 + 2-Oxopent-4-enoate  (cytosol)
   Genes: WP_019153057.1

5. 2 hydroxymuconic semi aldehyde, EC 3.7.1.9
   H2O + 2-Hydroxymuconate semialdehyde => Formate + 2 H+ + 2-Oxopent-4-enoate  (cytosol)
   Genes: WP_019154947.1